One subsystem of Model Exported from COBRA Toolbox (Lishijiagg/GEMs-butyrate), a genome-scale metabolic model of Bacteroides fragilis 638R: 23 reactions and 19 genes.

reaction | equation | compartment | EC | gene rule | PMID
5-deoxyadenosine nuclosidase | 5-Deoxyadenosine + Water => 5-deoxyribose + Adenine | cytoplasm | - | - | -
N-acetylornithine carbamoyltransferase | N(2)-acetyl-L-ornithine + Carbamoyl phosphate => N-Acetyl-L-citrulline + hydrogenphosphate | cytoplasm | 2.1.3.9 | 862962.26.peg.519 | -
acetylornithine transaminase | N(2)-acetyl-L-ornithine + 2-Oxoglutarate <=> 2-acetamido-5-oxopentanoate + L-glutamate | cytoplasm | 2.6.1.11 | 862962.26.peg.543 | -
glutamate 5-kinase | ATP + L-glutamate => ADP + L-Glutamate 5-phosphate | cytoplasm | 2.7.2.11 | 862962.26.peg.523 | -
Glutamate-5-semialdehyde dehydrogenase, reversible | L-Glutamate 5-phosphate + proton + Nicotinamide adenine dinucleotide phosphate - reduced <=> L-Glutamate 5-semialdehyde + Nicotinamide adenine dinucleotide phosphate + hydrogenphosphate | cytoplasm | 1.2.1.41 | 862962.26.peg.522 | -
ornithine transacetylase | N(2)-acetyl-L-ornithine + L-glutamate <=> N-acetyl-L-glutamate(2-) + Ornithine | cytoplasm | 2.3.1.35 | 862962.26.peg.380 | -
acetylglutamate kinase | N-acetyl-L-glutamate(2-) + ATP => N-acetyl-L-gamma-glutamyl phosphate(3-) + ADP | cytoplasm | 2.7.2.8 | 862962.26.peg.189 | -
putative succinylornthine synthesis (hypothetical reaction) | Ornithine + Succinate => Water + N2-Succinyl-L-ornithine | cytoplasm | - | - | -
N-succinyl-L-ornithine transcarbamylase | Carbamoyl phosphate + N2-Succinyl-L-ornithine => hydrogenphosphate + N-succinyl-L-citrulline | cytoplasm | 2.1.3.11 | - | -
N-succinyl-L-citrulline desuccinylase (spontaneous) | Water + N-succinyl-L-citrulline => L-citrulline + proton + Succinate | cytoplasm | - | - | -
Adenosylmethionine Decarboxylase | S-Adenosyl-L-methionine + proton <=> S-Adenosylmethioninamine + Carbon dioxide | cytoplasm | 4.1.1.50 | - | -
arginine decarboxylase | L-arginine + proton => agmatinium(2+) + Carbon dioxide | cytoplasm | 4.1.1.19 | 862962.26.peg.188 | -
Agmantine deiminase | agmatinium(2+) + Water => N-Carbamoylputrescine + Ammonium | cytoplasm | 3.5.3.12 | 862962.26.peg.2484 | -
N-Carbamoylputrescine amidase | Water + 2 proton + N-Carbamoylputrescine => Carbon dioxide + Ammonium + Putrescine | cytoplasm | 3.5.1.53 | 862962.26.peg.2483 | -
L-Erythro-4-Hydroxyglutamate:2-Oxoglutarate Aminotransferase | 2-Oxoglutarate + erythro-4-hydroxy-L-glutamate(1-) => 4-hydroxy-2-oxoglutarate(2-) + L-glutamate | cytoplasm | 2.6.1.1 | 862962.26.peg.2215 or 862962.26.peg.3948 or 862962.26.peg.4470 or 862962.26.peg.609 or 862962.26.peg.1611 | -
2-dehydro-3-deoxy-phosphogluconate aldolase | 4-hydroxy-2-oxoglutarate(2-) <=> glyoxylate + Pyruvate | cytoplasm | 4.1.2.14 | 862962.26.peg.2806 and 862962.26.peg.2806 | -
methylthioadenosine nucleosidase | 5-Methylthioadenosine + Water => 5-Methylthio-D-ribose + Adenine | cytoplasm | 3.2.2.16 | 862962.26.peg.3558 and 862962.26.peg.3558 | -
L-ProlineNADP+ 5-oxidoreductase | Nicotinamide adenine dinucleotide phosphate + L-proline <=> 1-Pyrroline-5-carboxylate + 2 proton + Nicotinamide adenine dinucleotide phosphate - reduced | cytoplasm | 1.5.1.2 | 862962.26.peg.542 | -
L-ProlineNAD+ 5-Oxidoreductase | Nicotinamide adenine dinucleotide + L-proline => 1-Pyrroline-5-carboxylate + 2 proton + Nicotinamide adenine dinucleotide - reduced | cytoplasm | 1.5.1.2, 1.5.99.8 | 862962.26.peg.542 | -
Proline Dehydrogenase | Flavin adenine dinucleotide oxidized + L-proline => 1-Pyrroline-5-carboxylate + Flavin adenine dinucleotide reduced + proton | cytoplasm | 1.5.-.-, 1.5.99.8 | 862962.26.peg.3756 | -
Proline dehydrogenase (trans-4-Hydroxy-L-proline) | trans-4-hydroxy-L-proline + Flavin adenine dinucleotide oxidized <=> L-1-Pyrroline-3-hydroxy-5-carboxylate + Flavin adenine dinucleotide reduced + proton | cytoplasm | 1.5.99.8 | 862962.26.peg.3756 | -
Spermidine acetyltransferase | Acetyl-CoA + Spermidine => N(1)-acetylspermidinium(2+) + Coenzyme A + proton | cytoplasm | 2.3.1.57 | 862962.26.peg.2213 | -
Spermidine acetyltransferase (N8) | Acetyl-CoA + Spermidine => Coenzyme A + proton + N(8)-acetylspermidinium(2+) | cytoplasm | 2.3.1.57, 2.6.1.29 | 862962.26.peg.2213 | -

Genes: 862962.26.peg.189, 862962.26.peg.519, 862962.26.peg.543, 862962.26.peg.2484, 862962.26.peg.188, 862962.26.peg.2806, 862962.26.peg.2215, 862962.26.peg.3948, 862962.26.peg.4470, 862962.26.peg.609, 862962.26.peg.1611, 862962.26.peg.522, 862962.26.peg.523, 862962.26.peg.3558, 862962.26.peg.2483, 862962.26.peg.380, 862962.26.peg.542, 862962.26.peg.3756, 862962.26.peg.2213

Subsystem: Arginine and proline metabolism